One subsystem of KBase model GCF_001005905.1, a genome-scale metabolic model of Salinicoccus halodurans: 28 reactions and 56 genes.
The model file names no subsystems; reactions are grouped by the subsystem or pathway that their identifiers have in BiGG, VMH, KEGG or MetaCyc, so a group may be only a fragment of its pathway.

1. Cob(1)alamin transport via ABC system, EC 3.6.3.33
   H2O [cytosol] + ATP [cytosol] + Cbl [extracellular space] -> ADP [cytosol] + Phosphate [cytosol] + H+ [cytosol] + Cbl [cytosol]
   Genes: AAT16_RS13155 and AAT16_RS00545

2. D-glucosamine transport via PEP:Pyr PTS
   Phosphoenolpyruvate [cytosol] + GLUM [extracellular space] <-> Pyruvate [cytosol] + D-Glucosamine phosphate [cytosol]
   Genes: AAT16_RS05090

3. D-fructose transport via PEP:Pyr PTS
   Phosphoenolpyruvate [cytosol] + D-Fructose [extracellular space] <-> Pyruvate [cytosol] + D-fructose-1-phosphate [cytosol]
   Genes: AAT16_RS05090 and AAT16_RS06785

4. mannitol transport via PEP:Pyr PTS
   Phosphoenolpyruvate [cytosol] + D-Mannitol [extracellular space] <-> Pyruvate [cytosol] + D-mannitol-1-phosphate [cytosol]
   Genes: AAT16_RS05090 and AAT16_RS12000 and AAT16_RS11990

5. maltose transport via PEP:Pyr PTS
   Phosphoenolpyruvate [cytosol] + Maltose [extracellular space] <-> Pyruvate [cytosol] + maltose-6-phosphate [cytosol]
   Genes: AAT16_RS04420 and AAT16_RS05090 and AAT16_RS11935

6. sucrose transport via PEP:Pyr PTS
   Phosphoenolpyruvate [cytosol] + Sucrose [extracellular space] <-> Pyruvate [cytosol] + 6-Phosphosucrose [cytosol]
   Genes: AAT16_RS05090 and AAT16_RS10575

7. Galactitol transport via PEP:Pyr PTS
   Phosphoenolpyruvate [cytosol] + Dulcose [extracellular space] <-> Pyruvate [cytosol] + Galactitol 1-phosphate [cytosol]
   Genes: AAT16_RS04190 and AAT16_RS12525 and AAT16_RS12530 and AAT16_RS12520 and AAT16_RS05090 and AAT16_RS04195

8. N-Acetyl-D-glucosamine transport via PEP:Pyr PTS
   Phosphoenolpyruvate [cytosol] + N-Acetyl-D-glucosamine [extracellular space] <-> Pyruvate [cytosol] + N-Acetyl-D-glucosamine 6-phosphate [cytosol]
   Genes: AAT16_RS05090 and AAT16_RS04255 and AAT16_RS10375

9. arbutin transport via PEP:Pyr PTS
   Phosphoenolpyruvate [cytosol] + Ursin [extracellular space] <-> Pyruvate [cytosol] + Arbutin-6P [cytosol]
   Genes: AAT16_RS05090

10. D-sorbitol transport via PEP:Pyr PTS
   Phosphoenolpyruvate [cytosol] + Sorbitol [extracellular space] <-> Pyruvate [cytosol] + Sorbitol 6-phosphate [cytosol]
   Genes: AAT16_RS12460 and AAT16_RS12465 and AAT16_RS05090 and AAT16_RS12470

11. D-mannose transport via PEP:Pyr PTS
   Phosphoenolpyruvate [cytosol] + D-Mannose [extracellular space] <-> Pyruvate [cytosol] + D-mannose-6-phosphate [cytosol]
   Genes: AAT16_RS05090 and AAT16_RS12875

12. D-glucose transport via PEP:Pyr PTS
   D-Glucose [extracellular space] + Phosphoenolpyruvate [cytosol] <-> Pyruvate [cytosol] + D-glucose-6-phosphate [cytosol]
   Genes: (AAT16_RS07640 and AAT16_RS12170) or (AAT16_RS07640 and AAT16_RS05090 and AAT16_RS12170) or (AAT16_RS11935 and AAT16_RS04420)

13. trehalose transport via PEP:Pyr PTS
   Phosphoenolpyruvate [cytosol] + TRHL [extracellular space] <-> Pyruvate [cytosol] + Trehalose 6-phosphate [cytosol]
   Genes: AAT16_RS13865 and AAT16_RS05090

14. Na+/glutamate symport
   L-Glutamate [extracellular space] + Na+ [extracellular space] <-> L-Glutamate [cytosol] + Na+ [cytosol]
   Genes: AAT16_RS09535 and AAT16_RS02260 and AAT16_RS11150

15. arginine/ornithine antiporter
   L-Arginine [extracellular space] + Ornithine [cytosol] <-> L-Arginine [cytosol] + Ornithine [extracellular space]
   Genes: AAT16_RS07920 and AAT16_RS07915 and AAT16_RS04895

16. nonpolar-amino-acid-transporting ATPase, EC 3.6.3.22
   H2O [cytosol] + ATP [cytosol] + L-Methionine [extracellular space] -> ADP [cytosol] + Phosphate [cytosol] + L-Methionine [cytosol] + H+ [cytosol]
   Genes: AAT16_RS12200 and AAT16_RS00790 and AAT16_RS06315 and AAT16_RS02855 and AAT16_RS02860 and AAT16_RS00785 and AAT16_RS06320 and AAT16_RS12205

17. choline transport via ABC system
   H2O [cytosol] + ATP [cytosol] + Choline [extracellular space] -> ADP [cytosol] + Phosphate [cytosol] + H+ [cytosol] + Choline [cytosol]
   Genes: AAT16_RS10005 and AAT16_RS10015 and AAT16_RS10010 and AAT16_RS10020

18. D-methionine transport via ABC system, EC 7.4.2.j
   H2O [cytosol] + ATP [cytosol] + D-Methionine [extracellular space] -> ADP [cytosol] + Phosphate [cytosol] + H+ [cytosol] + D-Methionine [cytosol]
   Genes: AAT16_RS12200 and AAT16_RS00790 and AAT16_RS06315 and AAT16_RS02855 and AAT16_RS02860 and AAT16_RS00785 and AAT16_RS06320 and AAT16_RS12205

19. L-arabinose transport via ABC system
   H2O [cytosol] + ATP [cytosol] + L-Arabinose [extracellular space] -> ADP [cytosol] + Phosphate [cytosol] + H+ [cytosol] + L-Arabinose [cytosol]
   Genes: (AAT16_RS01175 and AAT16_RS01170 and AAT16_RS01165) or AAT16_RS01205

20. Maltose-ABC transport, EC 3.6.3.18, 3.6.3.19, 3.A.1.1.-
   H2O [cytosol] + ATP [cytosol] + Maltose [extracellular space] -> ADP [cytosol] + Phosphate [cytosol] + H+ [cytosol] + Maltose [cytosol]
   Genes: (AAT16_RS01175 and AAT16_RS01170 and AAT16_RS01165) or AAT16_RS01205

21. Glycine betaine transport via ABC system, EC 3.A.1.12.-
   H2O [cytosol] + ATP [cytosol] + BET [extracellular space] -> ADP [cytosol] + Phosphate [cytosol] + H+ [cytosol] + BET [cytosol]
   Genes: AAT16_RS06515 or AAT16_RS06510 or AAT16_RS06515

22. nonpolar-amino-acid-transporting ATPase, EC 3.6.3.22
   H2O [cytosol] + ATP [cytosol] + L-Proline [extracellular space] -> ADP [cytosol] + Phosphate [cytosol] + H+ [cytosol] + L-Proline [cytosol]
   Genes: AAT16_RS06510

23. manganese transport in via proton symport, EC 2.A.55.-.-
   Mn2+ [extracellular space] + H+ [extracellular space] -> Mn2+ [cytosol] + H+ [cytosol]
   Genes: AAT16_RS11820

24. Carnitine-ABC transport
   H2O [cytosol] + ATP [cytosol] + Carnitine [extracellular space] -> ADP [cytosol] + Phosphate [cytosol] + H+ [cytosol] + Carnitine [cytosol]
   Genes: AAT16_RS10005 and AAT16_RS10015 and AAT16_RS10010 and AAT16_RS10020

25. monosaccharide-transporting ATPase, EC 3.6.3.17
   H2O [cytosol] + ATP [cytosol] + D-Ribose [extracellular space] -> ADP [cytosol] + Phosphate [cytosol] + H+ [cytosol] + D-Ribose [cytosol]
   Genes: AAT16_RS04455 and AAT16_RS04465 and AAT16_RS04450 and AAT16_RS04460 and AAT16_RS11365

26. Crotono-betaine ABC transport
   H2O [cytosol] + ATP [cytosol] + crotonobetaine [extracellular space] -> ADP [cytosol] + Phosphate [cytosol] + H+ [cytosol] + crotonobetaine [cytosol]
   Genes: AAT16_RS06515

27. thiamine transport via ABC system, EC 7.6.2.p
   H2O [cytosol] + ATP [cytosol] + Thiamin [extracellular space] -> ADP [cytosol] + Phosphate [cytosol] + H+ [cytosol] + Thiamin [cytosol]
   Genes: AAT16_RS06010 and AAT16_RS06005 and AAT16_RS02200

28. D-Glucose-ABC transport, EC 7.5.2.-
   H2O [cytosol] + ATP [cytosol] + D-Glucose [extracellular space] -> ADP [cytosol] + Phosphate [cytosol] + D-Glucose [cytosol] + H+ [cytosol]
   Genes: (AAT16_RS01175 and AAT16_RS01170 and AAT16_RS01165) or AAT16_RS01205

Subsystem: Transport, Inner Membrane